Brevundimonas-naejangsanensis (paromita98/RECONSTRUCTION-OF-GENOME-SCALE-METABOLIC-MODEL): phenol degradation I (aerobic)
Organism: Brevundimonas naejangsanensis
7 reactions.

1. phenol,NADPH:oxogen oxidoreductase (2-hydroxylating), EC 1.14.13.7
   H+ + O2 + NADPH + Phenol → H2O + NADP + Catechol  (cytosol)

2. Toluene,NADPH:oxogen oxidoreductase (2-hydroxylating), EC 1.14.13.7
   H+ + O2 + NADPH + Toluol → H2O + NADP + o-Cresol  (cytosol)

3. o-Cresol,NADPH:oxogen oxidoreductase (2-hydroxylating), EC 1.14.13.7
   H+ + O2 + NADPH + o-Cresol → H2O + NADP + 3-Methylcatechol  (cytosol)

4. 3-Cresol,NADPH:oxogen oxidoreductase (2-hydroxylating), EC 1.14.13.7
   H+ + O2 + NADPH + m-Cresol → H2O + NADP + 3-Methylcatechol  (cytosol)

5. 4-Cresol,NADPH:oxogen oxidoreductase (2-hydroxylating), EC 1.14.13.7
   H+ + O2 + NADPH + p-Cresol → H2O + NADP + 3-Methylcatechol  (cytosol)

6. Resorcinol,NADPH:oxogen oxidoreductase (2-hydroxylating), EC 1.14.13.7
   H+ + O2 + NADPH + Resorcin → H2O + NADP + Hydroxyquinol  (cytosol)

7. 4-Cresol,NADPH:oxogen oxidoreductase (2-hydroxylating), EC 1.14.13.7
   H+ + O2 + NADPH + p-Cresol → H2O + NADP + 4-Methylcatechol  (cytosol)